Bile acid metabolism in an organism or community that the file does not name
Subsystem of Bacteroides vulgatus ERR1022358 (petemeng/metagenomics-best-practices), a genome-scale metabolic model of an organism or community that the file does not name. It holds 3 reactions.
The model file names no subsystems; reactions are grouped by the subsystem or pathway that their identifiers have in BiGG, VMH, KEGG or MetaCyc, so a group may be only a fragment of its pathway.

reaction | equation | compartment | EC | gene rule | PMID
7-alpha-hydroxysteroid dehydrogenase | Cholate + NAD+ <=> 3alpha,12alpha-Dihydroxy-7-oxo-5beta-cholanate + H+ + NADH | cytosol | - | - | -
7-alpha hydroxysteroid dehydrogenase, NAD+ dependent, cholate specific, periplasmatic | Cholate [periplasm] + NAD+ [cytosol] <=> 3alpha,12alpha-Dihydroxy-7-oxo-5beta-cholanate [periplasm] + H+ [cytosol] + NADH [cytosol] | several | - | - | -
7-alpha hydroxysteroid dehydrogenase, NAD+ dependent, chenodeoxycholate specific, periplasmatic | chenodeoxycholate [periplasm] + NAD+ [cytosol] <=> 7-Dehydrochenodeoxycholate [periplasm] + H+ [cytosol] + NADH [cytosol] | several | - | - | -